One subsystem of AGORA2 Enterococcus faecalis B2211, a genome-scale metabolic model of Enterococcus faecalis B2211, version 2.01: 109 reactions and 6 genes.

1. 2-methylpropionyl-ACPmalonyl-[acyl-carrier-protein] C-acyltransferase (decarboxylating), EC 2.3.1.41
   2-methylpropionyl-ACP,isobutyryl-ACP + H+ + Malonyl-[acyl-carrier protein] => 4-methyl-3-oxo-pentanoyl-ACP + acyl carrier protein + CO2  (cytosol)
   Genes: SOC_RS16740 and (SOC_RS16715 or SOC_RS19530)

2. 4-methyl-3-oxo-pentanoyl-ACPNADP+ oxidoreductase, EC 1.1.1.100
   4-methyl-3-oxo-pentanoyl-ACP + H+ + NADPH <=> 4-methyl-3-hydroxy-pentanoyl-ACP + NADP+  (cytosol)
   Genes: SOC_RS16720

3. 3-methylbutanoyl-ACPmalonyl-[acyl-carrier-protein] C-acyltransferase (decarboxylating), EC 2.3.1.41
   3-methylbutanoyl-ACP,isovaleryl-ACP + H+ + Malonyl-[acyl-carrier protein] => 5-methyl-3-oxo-hexanoyl-ACP + acyl carrier protein + CO2  (cytosol)
   Genes: SOC_RS16740 and (SOC_RS19530 or SOC_RS16715)

4. 5-methyl-3-oxo-hexanoyl-ACPNADP+ oxidoreductase, EC 1.1.1.100
   5-methyl-3-oxo-hexanoyl-ACP + H+ + NADPH <=> 5-methyl-3-hydroxy-hexanoyl-ACP + NADP+  (cytosol)
   Genes: SOC_RS16720

5. 5-methyl-3-hydroxy-hexanoyl-ACP hydro-lyase, EC 4.2.1.59
   5-methyl-3-hydroxy-hexanoyl-ACP => 5-methyl-trans-hex-2-enoyl-ACP + H2O  (cytosol)

6. 5-methyl-trans-hex-2-enoyl-ACPNAD+ oxidoreductase (A-specific), EC 1.3.1.9
   5-methyl-trans-hex-2-enoyl-ACP + H+ + NADH => 5-methyl-hexanoyl-ACP + NAD+  (cytosol)
   Genes: SOC_RS19525

7. 5-methyl-hexanoyl-ACPmalonyl-[acyl-carrier-protein] C-acyltransferase (decarboxylating), EC 2.3.1.41
   5-methyl-hexanoyl-ACP + H+ + Malonyl-[acyl-carrier protein] => 7-methyl-3-oxo-octanoyl-ACP + acyl carrier protein + CO2  (cytosol)
   Genes: SOC_RS16740 and (SOC_RS16715 or SOC_RS19530)

8. 7-methyl-3-oxo-octanoyl-ACPNADP+ oxidoreductase, EC 1.1.1.100
   7-methyl-3-oxo-octanoyl-ACP + H+ + NADPH <=> 7-methyl-3-hydroxy-octanoyl-ACP + NADP+  (cytosol)
   Genes: SOC_RS16720

9. 7-methyl-3-hydroxy-octanoyl-ACP hydro-lyase, EC 4.2.1.59
   7-methyl-3-hydroxy-octanoyl-ACP => 7-methyl-trans-oct-2-enoyl-ACP + H2O  (cytosol)

10. 7-methyl-trans-oct-2-enoyl-ACPNAD+ oxidoreductase (A-specific), EC 1.3.1.9
   7-methyl-trans-oct-2-enoyl-ACP + H+ + NADH => 7-methyl-octanoyl-ACP + NAD+  (cytosol)
   Genes: SOC_RS19525

11. 7-methyl-octanoyl-ACPmalonyl-[acyl-carrier-protein] C-acyltransferase (decarboxylating), EC 2.3.1.41
   7-methyl-octanoyl-ACP + H+ + Malonyl-[acyl-carrier protein] => 9-methyl-3-oxo-decanoyl-ACP + acyl carrier protein + CO2  (cytosol)
   Genes: (SOC_RS16715 or SOC_RS19530) and SOC_RS16740

12. 9-methyl-3-oxo-decanoyl-ACPNADP+ oxidoreductase, EC 1.1.1.100
   9-methyl-3-oxo-decanoyl-ACP + H+ + NADPH <=> 9-methyl-3-hydroxy-decanoyl-ACP + NADP+  (cytosol)
   Genes: SOC_RS16720

13. 9-methyl-3-hydroxy-decanoyl-ACP hydro-lyase, EC 4.2.1.59
   9-methyl-3-hydroxy-decanoyl-ACP => 9-methyl-trans-dec-2-enoyl-ACP + H2O  (cytosol)

14. 9-methyl-trans-dec-2-enoyl-ACPNAD+ oxidoreductase (A-specific), EC 1.3.1.9
   9-methyl-trans-dec-2-enoyl-ACP + H+ + NADH => 9-methyl-decanoyl-ACP + NAD+  (cytosol)
   Genes: SOC_RS19525

15. 9-methyl-decanoyl-ACPmalonyl-[acyl-carrier-protein] C-acyltransferase (decarboxylating), EC 2.3.1.41
   9-methyl-decanoyl-ACP + H+ + Malonyl-[acyl-carrier protein] => 11-methyl-3-oxo-dodecanoyl-ACP + acyl carrier protein + CO2  (cytosol)
   Genes: SOC_RS16740 and (SOC_RS19530 or SOC_RS16715)

16. 11-methyl-3-oxo-dodecanoyl-ACPNADP+ oxidoreductase, EC 1.1.1.100
   11-methyl-3-oxo-dodecanoyl-ACP + H+ + NADPH <=> 11-methyl-3-hydroxy-dodecanoyl-ACP + NADP+  (cytosol)
   Genes: SOC_RS16720

17. 11-methyl-3-hydroxy-dodecanoyl-ACP hydro-lyase, EC 4.2.1.59
   11-methyl-3-hydroxy-dodecanoyl-ACP => 11-methyl-trans-dodec-2-enoyl-ACP + H2O  (cytosol)

18. 11-methyl-trans-dodec-2-enoyl-ACPNAD+ oxidoreductase (A-specific), EC 1.3.1.9
   11-methyl-trans-dodec-2-enoyl-ACP + H+ + NADH => 11-methyl-dodecanoyl-ACP + NAD+  (cytosol)
   Genes: SOC_RS19525

19. 11-methyl-dodecanoyl-ACPmalonyl-[acyl-carrier-protein] C-acyltransferase (decarboxylating), EC 2.3.1.41
   11-methyl-dodecanoyl-ACP + H+ + Malonyl-[acyl-carrier protein] => 13-methyl-3-oxo-tetra-decanoyl-ACP + acyl carrier protein + CO2  (cytosol)
   Genes: SOC_RS16740 and (SOC_RS19530 or SOC_RS16715)

20. 13-methyl-3-oxo-tetra-decanoyl-ACPNADP+ oxidoreductase, EC 1.1.1.100
   13-methyl-3-oxo-tetra-decanoyl-ACP + H+ + NADPH <=> 13-methyl-3-hydroxy-tetra-decanoyl-ACP + NADP+  (cytosol)
   Genes: SOC_RS16720

21. 13-methyl-3-hydroxy-tetra-decanoyl-ACP hydro-lyase, EC 4.2.1.59
   13-methyl-3-hydroxy-tetra-decanoyl-ACP => 13-methyl-trans-tetra-dec-2-enoyl-ACP + H2O  (cytosol)

22. 13-methyl-trans-tetra-dec-2-enoyl-ACPNAD+ oxidoreductase (A-specific), EC 1.3.1.9
   13-methyl-trans-tetra-dec-2-enoyl-ACP + H+ + NADH => 13-methyl-tetra-decanoyl-ACP + NAD+  (cytosol)
   Genes: SOC_RS19525

23. 13-methyl-tetra-decanoyl-ACPmalonyl-[acyl-carrier-protein] C-acyltransferase (decarboxylating), EC 2.3.1.41
   13-methyl-tetra-decanoyl-ACP + H+ + Malonyl-[acyl-carrier protein] => 15-methyl-3-oxo-hexa-decanoyl-ACP + acyl carrier protein + CO2  (cytosol)
   Genes: SOC_RS16740 and (SOC_RS16715 or SOC_RS19530)

24. 15-methyl-3-oxo-hexa-decanoyl-ACPNADP+ oxidoreductase, EC 1.1.1.100
   15-methyl-3-oxo-hexa-decanoyl-ACP + H+ + NADPH <=> 15-methyl-3-hydroxy-hexa-decanoyl-ACP + NADP+  (cytosol)
   Genes: SOC_RS16720

25. 15-methyl-3-hydroxy-hexa-decanoyl-ACP hydro-lyase, EC 4.2.1.59
   15-methyl-3-hydroxy-hexa-decanoyl-ACP => 15-methyl-trans-hexa-dec-2-enoyl-ACP + H2O  (cytosol)

26. 15-methyl-trans-hexa-dec-2-enoyl-ACPNAD+ oxidoreductase (A-specific), EC 1.3.1.9
   15-methyl-trans-hexa-dec-2-enoyl-ACP + H+ + NADH => 15-methyl-hexa-decanoyl-ACP + NAD+  (cytosol)
   Genes: SOC_RS19525

27. 4-methyl-3-oxo-hexanoyl-ACPmalonyl-[acyl-carrier-protein] C-acyltransferase (decarboxylating), EC 2.3.1.41
   2-methylbutanoyl-ACP,2-methylbutyryl-ACP + H+ + Malonyl-[acyl-carrier protein] => 4-methyl-3-oxo-hexanoyl-ACP + acyl carrier protein + CO2  (cytosol)
   Genes: SOC_RS16740 and (SOC_RS19530 or SOC_RS16715)

28. 4-methyl-3-oxo-hexanoyl-ACPNADP+ oxidoreductase, EC 1.1.1.100
   4-methyl-3-oxo-hexanoyl-ACP + H+ + NADPH <=> 4-methyl-3-hydroxy-hexanoyl-ACP + NADP+  (cytosol)
   Genes: SOC_RS16720

29. 4-methyl-3-hydroxy-hexanoyl-ACP hydro-lyase, EC 4.2.1.59
   4-methyl-3-hydroxy-hexanoyl-ACP => 4-methyl-trans-hex-2-enoyl-ACP + H2O  (cytosol)

30. 4-methyl-trans-hex-2-enoyl-ACPNAD+ oxidoreductase (A-specific), EC 1.3.1.9
   4-methyl-trans-hex-2-enoyl-ACP + H+ + NADH => 4-methyl-hexanoyl-ACP + NAD+  (cytosol)
   Genes: SOC_RS19525

31. 4-methyl-hexanoyl-ACPmalonyl-[acyl-carrier-protein] C-acyltransferase (decarboxylating), EC 2.3.1.41
   4-methyl-hexanoyl-ACP + H+ + Malonyl-[acyl-carrier protein] => 6-methyl-3-oxo-octanoyl-ACP + acyl carrier protein + CO2  (cytosol)
   Genes: (SOC_RS16715 or SOC_RS19530) and SOC_RS16740

32. 6-methyl-3-oxo-octanoyl-ACPNADP+ oxidoreductase, EC 1.1.1.100
   6-methyl-3-oxo-octanoyl-ACP + H+ + NADPH <=> 6-methyl-3-hydroxy-octanoyl-ACP + NADP+  (cytosol)
   Genes: SOC_RS16720

33. 6-methyl-3-hydroxy-octanoyl-ACP hydro-lyase, EC 4.2.1.59
   6-methyl-3-hydroxy-octanoyl-ACP => 6-methyl-trans-oct-2-enoyl-ACP + H2O  (cytosol)

34. 6-methyl-trans-oct-2-enoyl-ACPNAD+ oxidoreductase (A-specific), EC 1.3.1.9
   6-methyl-trans-oct-2-enoyl-ACP + H+ + NADH => 6-methyl-octanoyl-ACP + NAD+  (cytosol)
   Genes: SOC_RS19525

35. 6-methyl-octanoyl-ACPmalonyl-[acyl-carrier-protein] C-acyltransferase (decarboxylating), EC 2.3.1.41
   6-methyl-octanoyl-ACP + H+ + Malonyl-[acyl-carrier protein] => 8-methyl-3-oxo-decanoyl-ACP + acyl carrier protein + CO2  (cytosol)
   Genes: (SOC_RS19530 or SOC_RS16715) and SOC_RS16740

36. 8-methyl-3-oxo-decanoyl-ACPNADP+ oxidoreductase, EC 1.1.1.100
   8-methyl-3-oxo-decanoyl-ACP + H+ + NADPH <=> 8-methyl-3-hydroxy-decanoyl-ACP + NADP+  (cytosol)
   Genes: SOC_RS16720

37. 8-methyl-3-hydroxy-decanoyl-ACP hydro-lyase, EC 4.2.1.59
   8-methyl-3-hydroxy-decanoyl-ACP => 8-methyl-trans-dec-2-enoyl-ACP + H2O  (cytosol)

38. 8-methyl-trans-dec-2-enoyl-ACPNAD+ oxidoreductase (A-specific), EC 1.3.1.9
   8-methyl-trans-dec-2-enoyl-ACP + H+ + NADH => 8-methyl-decanoyl-ACP + NAD+  (cytosol)
   Genes: SOC_RS19525

39. 8-methyl-decanoyl-ACPmalonyl-[acyl-carrier-protein] C-acyltransferase (decarboxylating), EC 2.3.1.41
   8-methyl-decanoyl-ACP + H+ + Malonyl-[acyl-carrier protein] => 10-methyl-3-oxo-dodecanoyl-ACP + acyl carrier protein + CO2  (cytosol)
   Genes: SOC_RS16740 and (SOC_RS16715 or SOC_RS19530)

40. 10-methyl-3-oxo-dodecanoyl-ACPNADP+ oxidoreductase, EC 1.1.1.100
   10-methyl-3-oxo-dodecanoyl-ACP + H+ + NADPH <=> 10-methyl-3-hydroxy-dodecanoyl-ACP + NADP+  (cytosol)
   Genes: SOC_RS16720

41. 10-methyl-3-hydroxy-dodecanoyl-ACP hydro-lyase, EC 4.2.1.59
   10-methyl-3-hydroxy-dodecanoyl-ACP => 10-methyl-trans-dodec-2-enoyl-ACP + H2O  (cytosol)

42. 10-methyl-trans-dodec-2-enoyl-ACPNAD+ oxidoreductase (A-specific), EC 1.3.1.9
   10-methyl-trans-dodec-2-enoyl-ACP + H+ + NADH => 10-methyl-dodecanoyl-ACP + NAD+  (cytosol)
   Genes: SOC_RS19525

43. 10-methyl-dodecanoyl-ACPmalonyl-[acyl-carrier-protein] C-acyltransferase (decarboxylating), EC 2.3.1.41
   10-methyl-dodecanoyl-ACP + H+ + Malonyl-[acyl-carrier protein] => 12-methyl-3-oxo-tetra-decanoyl-ACP + acyl carrier protein + CO2  (cytosol)
   Genes: SOC_RS16740 and (SOC_RS19530 or SOC_RS16715)

44. 12-methyl-3-oxo-tetra-decanoyl-ACPNADP+ oxidoreductase, EC 1.1.1.100
   12-methyl-3-oxo-tetra-decanoyl-ACP + H+ + NADPH <=> 12-methyl-3-hydroxy-tetra-decanoyl-ACP + NADP+  (cytosol)
   Genes: SOC_RS16720

45. 12-methyl-3-hydroxy-tetra-decanoyl-ACP hydro-lyase, EC 4.2.1.59
   12-methyl-3-hydroxy-tetra-decanoyl-ACP => 12-methyl-trans-tetra-dec-2-enoyl-ACP + H2O  (cytosol)

46. 12-methyl-trans-tetra-dec-2-enoyl-ACPNAD+ oxidoreductase (A-specific), EC 1.3.1.9
   12-methyl-trans-tetra-dec-2-enoyl-ACP + H+ + NADH => 12-methyl-tetra-decanoyl-ACP + NAD+  (cytosol)
   Genes: SOC_RS19525

47. 12-methyl-tetra-decanoyl-ACPmalonyl-[acyl-carrier-protein] C-acyltransferase (decarboxylating), EC 2.3.1.41
   12-methyl-tetra-decanoyl-ACP + H+ + Malonyl-[acyl-carrier protein] => 14-methyl-3-oxo-hexa-decanoyl-ACP + acyl carrier protein + CO2  (cytosol)
   Genes: (SOC_RS19530 or SOC_RS16715) and SOC_RS16740

48. 14-methyl-3-oxo-hexa-decanoyl-ACPNADP+ oxidoreductase, EC 1.1.1.100
   14-methyl-3-oxo-hexa-decanoyl-ACP + H+ + NADPH <=> 14-methyl-3-hydroxy-hexa-decanoyl-ACP + NADP+  (cytosol)
   Genes: SOC_RS16720

49. 14-methyl-3-hydroxy-hexa-decanoyl-ACP hydro-lyase, EC 4.2.1.59
   14-methyl-3-hydroxy-hexa-decanoyl-ACP => 14-methyl-trans-hexa-dec-2-enoyl-ACP + H2O  (cytosol)

50. 14-methyl-trans-hexa-dec-2-enoyl-ACPNAD+ oxidoreductase (A-specific), EC 1.3.1.9
   14-methyl-trans-hexa-dec-2-enoyl-ACP + H+ + NADH => 14-methyl-hexa-decanoyl-ACP + NAD+  (cytosol)
   Genes: SOC_RS19525

51. 10-methyl-trans-undec-2-enoyl-ACPNAD+ oxidoreductase (A-specific), EC 1.3.1.9
   10-methyl-trans-undec-2-enoyl-ACP + H+ + NADH => 10-methyl-undecanoyl-ACP + NAD+  (cytosol)
   Genes: SOC_RS19525

52. 10-methyl-undecanoyl-ACPmalonyl-[acyl-carrier-protein] C-acyltransferase (decarboxylating), EC 2.3.1.41
   10-methyl-undecanoyl-ACP + H+ + Malonyl-[acyl-carrier protein] => 12-methyl-3-oxo-tridecanoyl-ACP + acyl carrier protein + CO2  (cytosol)
   Genes: SOC_RS16740 and (SOC_RS19530 or SOC_RS16715)

53. 12-methyl-3-oxo-tridecanoyl-ACPNADP+ oxidoreductase, EC 1.1.1.100
   12-methyl-3-oxo-tridecanoyl-ACP + H+ + NADPH <=> 12-methyl-3-hydroxy-tridecanoyl-ACP + NADP+  (cytosol)
   Genes: SOC_RS16720

54. 12-methyl-trans-tridec-2-enoyl-ACPNAD+ oxidoreductase (A-specific), EC 1.3.1.9
   12-methyl-trans-tridec-2-enoyl-ACP + H+ + NADH => 12-methyl-tridecanoyl-ACP + NAD+  (cytosol)
   Genes: SOC_RS19525

55. 12-methyl-tridecanoyl-ACPmalonyl-[acyl-carrier-protein] C-acyltransferase (decarboxylating), EC 2.3.1.41
   12-methyl-tridecanoyl-ACP + H+ + Malonyl-[acyl-carrier protein] => 14-methyl-3-oxo-pentadecanoyl-ACP + acyl carrier protein + CO2  (cytosol)
   Genes: (SOC_RS16715 or SOC_RS19530) and SOC_RS16740

56. 14-methyl-3-oxo-pentadecanoyl-ACPNADP+ oxidoreductase, EC 1.1.1.100
   14-methyl-3-oxo-pentadecanoyl-ACP + H+ + NADPH <=> 14-methyl-3-hydroxy-pentadecanoyl-ACP + NADP+  (cytosol)
   Genes: SOC_RS16720

57. 14-methyl-trans-pentadec-2-enoyl-ACPNAD+ oxidoreductase (A-specific), EC 1.3.1.9
   14-methyl-trans-pentadec-2-enoyl-ACP + H+ + NADH => 14-methyl-pentadecanoyl-ACP + NAD+  (cytosol)
   Genes: SOC_RS19525

58. 4-methyl-trans-pent-2-enoyl-ACPNAD+ oxidoreductase (A-specific), EC 1.3.1.9
   4-methyl-trans-pent-2-enoyl-ACP + H+ + NADH => 4-methyl-pentanoyl-ACP + NAD+  (cytosol)
   Genes: SOC_RS19525

59. 4-methyl-pentanoyl-ACPmalonyl-[acyl-carrier-protein] C-acyltransferase (decarboxylating), EC 2.3.1.41
   4-methyl-pentanoyl-ACP + H+ + Malonyl-[acyl-carrier protein] => 6-methyl-3-oxo-heptanoyl-ACP + acyl carrier protein + CO2  (cytosol)
   Genes: SOC_RS16740 and (SOC_RS19530 or SOC_RS16715)

60. 6-methyl-3-oxo-heptanoyl-ACPNADP+ oxidoreductase, EC 1.1.1.100
   6-methyl-3-oxo-heptanoyl-ACP + H+ + NADPH <=> 6-methyl-3-hydroxy-heptanoyl-ACP + NADP+  (cytosol)
   Genes: SOC_RS16720

61. 6-methyl-trans-hept-2-enoyl-ACPNAD+ oxidoreductase (A-specific), EC 1.3.1.9
   6-methyl-trans-hept-2-enoyl-ACP + H+ + NADH => 6-methyl-heptanoyl-ACP + NAD+  (cytosol)
   Genes: SOC_RS19525

62. 6-methyl-heptanoyl-ACPmalonyl-[acyl-carrier-protein] C-acyltransferase (decarboxylating), EC 2.3.1.41
   6-methyl-heptanoyl-ACP + H+ + Malonyl-[acyl-carrier protein] => 8-methyl-3-oxo-nonanoyl-ACP + acyl carrier protein + CO2  (cytosol)
   Genes: SOC_RS16740 and (SOC_RS16715 or SOC_RS19530)

63. 8-methyl-3-oxo-nonanoyl-ACPNADP+ oxidoreductase, EC 1.1.1.100
   8-methyl-3-oxo-nonanoyl-ACP + H+ + NADPH <=> 8-methyl-3-hydroxy-nonanoyl-ACP + NADP+  (cytosol)
   Genes: SOC_RS16720

64. 8-methyl-trans-non-2-enoyl-ACPNAD+ oxidoreductase (A-specific), EC 1.3.1.9
   8-methyl-trans-non-2-enoyl-ACP + H+ + NADH => 8-methyl-nonanoyl-ACP + NAD+  (cytosol)
   Genes: SOC_RS19525

65. 8-methyl-nonanoyl-ACPmalonyl-[acyl-carrier-protein] C-acyltransferase (decarboxylating), EC 2.3.1.41
   8-methyl-nonanoyl-ACP + H+ + Malonyl-[acyl-carrier protein] => 10-methyl-3-oxo-undecanoyl-ACP + acyl carrier protein + CO2  (cytosol)
   Genes: SOC_RS16740 and (SOC_RS16715 or SOC_RS19530)

66. 10-methyl-3-oxo-undecanoyl-ACPNADP+ oxidoreductase, EC 1.1.1.100
   10-methyl-3-oxo-undecanoyl-ACP + H+ + NADPH <=> 10-methyl-3-hydroxy-undecanoyl-ACP + NADP+  (cytosol)
   Genes: SOC_RS16720

67. Fatty-Acid- Coenzyme A Ligase (Tetradecanoate), EC 6.2.1.3
   ATP + CoA + tetradecanoate (n-C14:0) => AMP + Diphosphate + Tetradecanoyl-CoA (n-C14:0CoA)  (cytosol)
   Genes: SOC_RS20340

68. C160 Fatty Acid Activation, EC 6.2.1.3
   ATP + CoA + Hexadecanoate (n-C16:0) => AMP + Palmitoyl-CoA (n-C16:0CoA) + Diphosphate  (cytosol)
   Genes: SOC_RS20340

69. Fatty-Acid- Coenzyme A Ligase (Hexadecenoate)
   ATP + CoA + Hexadecenoate (n-C16:1) <=> AMP + Hexadecenoyl-CoA (n-C16:1CoA) + Diphosphate  (cytosol)
   Genes: SOC_RS20340

70. C180 Fatty Acid Activation, EC 6.2.1.3
   ATP + CoA + octadecanoate (n-C18:0) => AMP + Diphosphate + Stearoyl-CoA (n-C18:0CoA)  (cytosol)
   Genes: SOC_RS20340

71. C181 Fatty Acid Activation, EC 6.2.1.3
   ATP + CoA + octadecenoate (n-C18:1) => AMP + Octadecenoyl-CoA (n-C18:1CoA) + Diphosphate  (cytosol)
   Genes: SOC_RS20340

72. fatty-acid--CoA ligase (ANTEISO15), EC 6.2.1.3
   ATP + CoA + Fatty acid (Anteiso-C15:0) <=> fa4coa,Anteiso-C15:0 CoA Anteisopentadecanoyl-CoA + AMP + Diphosphate  (cytosol)
   Genes: SOC_RS20340

73. fatty-acid--CoA ligase (ANTEISO17), EC 6.2.1.3
   ATP + CoA + Fatty acid (Anteiso-C17:0) <=> fa12coa,Anteiso-C17:0 CoA Anteisoheptadecanoyl-CoA + AMP + Diphosphate  (cytosol)
   Genes: SOC_RS20340

74. fatty-acid--CoA ligase (ISO14), EC 6.2.1.3
   ATP + CoA + Fatty acid (Iso-C14:0) <=> AMP + fa1coa,Iso-C14:0 CoA Isotetradecanoyl-CoA + Diphosphate  (cytosol)
   Genes: SOC_RS20340

75. fatty-acid--CoA ligase (ISO15), EC 6.2.1.3
   ATP + CoA + Fatty acid (Iso-C15:0) <=> AMP + fa3coa,Iso-C15:0 CoA Isopentadecanoyl-CoA + Diphosphate  (cytosol)
   Genes: SOC_RS20340

76. fatty-acid--CoA ligase (ISO16), EC 6.2.1.3
   ATP + CoA + Fatty acid (iso-C16:0) <=> AMP + fa6coa,Iso-C16:0 CoA Isohexadecanoyl-CoA + Diphosphate  (cytosol)
   Genes: SOC_RS20340

77. fatty-acid--CoA ligase (ISO17), EC 6.2.1.3
   ATP + CoA + Fatty acid (Iso-C17:0) <=> AMP + fa11coa, Iso-C17:0 CoA Isoheptadecanoyl-CoA + Diphosphate  (cytosol)
   Genes: SOC_RS20340

78. beta-ketoacyl-ACP synthase, EC 2.3.1.41
   Acetyl-ACP + H+ + Malonyl-[acyl-carrier protein] => acyl carrier protein + Acetoacetyl-ACP + CO2  (cytosol)
   Genes: SOC_RS16740 and (SOC_RS16715 or SOC_RS19530)

79. 3-oxoacyl-[acyl-carrier-protein] reductase (n-C4:0), EC 1.1.1.100
   Acetoacetyl-ACP + H+ + NADPH <=> (3R)-3-Hydroxyacyl-[acyl-carrier protein] + NADP+  (cytosol)
   Genes: SOC_RS16720

80. 3-hydroxyacyl-[acyl-carrier-protein] dehydratase (n-C4:0), EC 4.2.1.59
   (3R)-3-Hydroxyacyl-[acyl-carrier protein] => But-2-enoyl-[acyl-carrier protein] + H2O  (cytosol)

81. enoyl-[acyl-carrier-protein] reductase (NADH) (n-C4:0), EC 1.3.1.9
   But-2-enoyl-[acyl-carrier protein] + H+ + NADH => Butyryl-ACP (n-C4:0ACP) + NAD+  (cytosol)
   Genes: SOC_RS19525

82. 3-oxoacyl-[acyl-carrier-protein] synthase (n-C6:0), EC 2.3.1.41
   Butyryl-ACP (n-C4:0ACP) + H+ + Malonyl-[acyl-carrier protein] => 3-Oxohexanoyl-[acyl-carrier protein] + acyl carrier protein + CO2  (cytosol)
   Genes: SOC_RS16740 and (SOC_RS19530 or SOC_RS16715)

83. 3-oxoacyl-[acyl-carrier-protein] reductase (n-C6:0), EC 1.1.1.100
   3-Oxohexanoyl-[acyl-carrier protein] + H+ + NADPH <=> (R)-3-Hydroxyhexanoyl-[acyl-carrier protein] + NADP+  (cytosol)
   Genes: SOC_RS16720

84. 3-hydroxyacyl-[acyl-carrier-protein] dehydratase (n-C6:0), EC 4.2.1.59
   (R)-3-Hydroxyhexanoyl-[acyl-carrier protein] => H2O + trans-Hex-2-enoyl-[acyl-carrier protein]  (cytosol)

85. enoyl-[acyl-carrier-protein] reductase (NADH) (n-C6:0), EC 1.3.1.9
   H+ + NADH + trans-Hex-2-enoyl-[acyl-carrier protein] => Hexanoyl-ACP (n-C6:0ACP) + NAD+  (cytosol)
   Genes: SOC_RS19525

86. 3-oxoacyl-[acyl-carrier-protein] synthase (n-C8:0), EC 2.3.1.41
   H+ + Hexanoyl-ACP (n-C6:0ACP) + Malonyl-[acyl-carrier protein] => 3-Oxooctanoyl-[acyl-carrier protein] + acyl carrier protein + CO2  (cytosol)
   Genes: SOC_RS16740 and (SOC_RS16715 or SOC_RS19530)

87. 3-oxoacyl-[acyl-carrier-protein] reductase (n-C8:0), EC 1.1.1.100
   3-Oxooctanoyl-[acyl-carrier protein] + H+ + NADPH <=> (R)-3-Hydroxyoctanoyl-[acyl-carrier protein] + NADP+  (cytosol)
   Genes: SOC_RS16720

88. 3-hydroxyacyl-[acyl-carrier-protein] dehydratase (n-C8:0), EC 4.2.1.59
   (R)-3-Hydroxyoctanoyl-[acyl-carrier protein] => H2O + trans-Oct-2-enoyl-[acyl-carrier protein]  (cytosol)

89. enoyl-[acyl-carrier-protein] reductase (NADH) (n-C8:0), EC 1.3.1.9
   H+ + NADH + trans-Oct-2-enoyl-[acyl-carrier protein] => NAD+ + Octanoyl-ACP (n-C8:0ACP)  (cytosol)
   Genes: SOC_RS19525

90. 3-oxoacyl-[acyl-carrier-protein] synthase (n-C10:0), EC 2.3.1.41
   H+ + Malonyl-[acyl-carrier protein] + Octanoyl-ACP (n-C8:0ACP) => 3-Oxodecanoyl-[acyl-carrier protein] + acyl carrier protein + CO2  (cytosol)
   Genes: (SOC_RS16715 or SOC_RS19530) and SOC_RS16740

91. 3-oxoacyl-[acyl-carrier-protein] reductase (n-C10:0), EC 1.1.1.100
   3-Oxodecanoyl-[acyl-carrier protein] + H+ + NADPH <=> (R)-3-Hydroxydecanoyl-[acyl-carrier protein] + NADP+  (cytosol)
   Genes: SOC_RS16720

92. 3-hydroxyacyl-[acyl-carrier-protein] dehydratase (n-C10:0), EC 4.2.1.59
   (R)-3-Hydroxydecanoyl-[acyl-carrier protein] => H2O + trans-Dec-2-enoyl-[acyl-carrier protein]  (cytosol)

93. enoyl-[acyl-carrier-protein] reductase (NADH) (n-C10:0), EC 1.3.1.9
   H+ + NADH + trans-Dec-2-enoyl-[acyl-carrier protein] => Decanoyl-ACP (n-C10:0ACP) + NAD+  (cytosol)
   Genes: SOC_RS19525

94. 3-oxoacyl-[acyl-carrier-protein] synthase (n-C12:0), EC 2.3.1.41
   Decanoyl-ACP (n-C10:0ACP) + H+ + Malonyl-[acyl-carrier protein] => 3-Oxododecanoyl-[acyl-carrier protein] + acyl carrier protein + CO2  (cytosol)
   Genes: (SOC_RS19530 or SOC_RS16715) and SOC_RS16740

95. 3-oxoacyl-[acyl-carrier-protein] reductase (n-C12:0), EC 1.1.1.100
   3-Oxododecanoyl-[acyl-carrier protein] + H+ + NADPH <=> (R)-3-Hydroxydodecanoyl-[acyl-carrier protein] + NADP+  (cytosol)
   Genes: SOC_RS16720

96. 3-hydroxyacyl-[acyl-carrier-protein] dehydratase (n-C12:0), EC 4.2.1.59
   (R)-3-Hydroxydodecanoyl-[acyl-carrier protein] => H2O + trans-Dodec-2-enoyl-[acyl-carrier protein]  (cytosol)

97. enoyl-[acyl-carrier-protein] reductase (NADH) (n-C12:0), EC 1.3.1.9
   H+ + NADH + trans-Dodec-2-enoyl-[acyl-carrier protein] => Dodecanoyl-ACP (n-C12:0ACP) + NAD+  (cytosol)
   Genes: SOC_RS19525

98. 3-oxoacyl-[acyl-carrier-protein] synthase (n-C14:0), EC 2.3.1.41
   Dodecanoyl-ACP (n-C12:0ACP) + H+ + Malonyl-[acyl-carrier protein] => 3-Oxotetradecanoyl-[acyl-carrier protein] + acyl carrier protein + CO2  (cytosol)
   Genes: SOC_RS16740 and (SOC_RS16715 or SOC_RS19530)

99. 3-oxoacyl-[acyl-carrier-protein] reductase (n-C14:0), EC 1.1.1.100
   3-Oxotetradecanoyl-[acyl-carrier protein] + H+ + NADPH <=> (R)-3-Hydroxytetradecanoyl-[acyl-carrier protein] + NADP+  (cytosol)
   Genes: SOC_RS16720

100. 3-hydroxyacyl-[acyl-carrier-protein] dehydratase (n-C14:0), EC 4.2.1.59
   (R)-3-Hydroxytetradecanoyl-[acyl-carrier protein] => H2O + trans-Tetradec-2-enoyl-[acyl-carrier protein]  (cytosol)

101. enoyl-[acyl-carrier-protein] reductase (NADH) (n-C14:0), EC 1.3.1.9
   H+ + NADH + trans-Tetradec-2-enoyl-[acyl-carrier protein] => Myristoyl-ACP (n-C14:0ACP) + NAD+  (cytosol)
   Genes: SOC_RS19525

102. 3-oxoacyl-[acyl-carrier-protein] synthase (n-C16:0), EC 2.3.1.41
   H+ + Malonyl-[acyl-carrier protein] + Myristoyl-ACP (n-C14:0ACP) => 3-Oxohexadecanoyl-[acyl-carrier protein] + acyl carrier protein + CO2  (cytosol)
   Genes: SOC_RS16740 and (SOC_RS19530 or SOC_RS16715)

103. 3-oxoacyl-[acyl-carrier-protein] reductase (n-C16:0), EC 1.1.1.100
   3-Oxohexadecanoyl-[acyl-carrier protein] + H+ + NADPH <=> R-3-hydroxypalmitoyl-[acyl-carrier protein] + NADP+  (cytosol)
   Genes: SOC_RS16720

104. 3-hydroxyacyl-[acyl-carrier-protein] dehydratase (n-C16:0), EC 4.2.1.59
   R-3-hydroxypalmitoyl-[acyl-carrier protein] => H2O + trans-Hexadec-2-enoyl-[acyl-carrier protein]  (cytosol)

105. enoyl-[acyl-carrier-protein] reductase (NADH) (n-C16:0), EC 1.3.1.9
   H+ + NADH + trans-Hexadec-2-enoyl-[acyl-carrier protein] => NAD+ + Palmitoyl-ACP (n-C16:0ACP)  (cytosol)
   Genes: SOC_RS19525

106. 3-oxoacyl-[acyl-carrier-protein] synthase (n-C18:0), EC 2.3.1.41
   H+ + Malonyl-[acyl-carrier protein] + Palmitoyl-ACP (n-C16:0ACP) => 3-Oxooctadecanoyl-[acyl-carrier protein] + acyl carrier protein + CO2  (cytosol)
   Genes: (SOC_RS19530 or SOC_RS16715) and SOC_RS16740

107. 3-oxoacyl-[acyl-carrier-protein] reductase (n-C18:0), EC 1.1.1.100
   3-Oxooctadecanoyl-[acyl-carrier protein] + H+ + NADPH <=> (R)-3-Hydroxyoctadecanoyl-[acyl-carrier protein] + NADP+  (cytosol)
   Genes: SOC_RS16720

108. 3-hydroxyacyl-[acyl-carrier-protein] dehydratase (n-C18:0), EC 4.2.1.59
   (R)-3-Hydroxyoctadecanoyl-[acyl-carrier protein] => H2O + trans-octadec-2-enoyl-[acyl-carrier protein]  (cytosol)

109. enoyl-[acyl-carrier-protein] reductase (NADH) (n-C18:0), EC 1.3.1.9
   H+ + NADH + trans-octadec-2-enoyl-[acyl-carrier protein] => NAD+ + Octadecanoyl-ACP (n-C18:0ACP)  (cytosol)
   Genes: SOC_RS19525

Genes: SOC_RS16720, SOC_RS16715, SOC_RS19530, SOC_RS16740, SOC_RS19525, SOC_RS20340

Subsystem: Fatty acid synthesis